Exchange and demand reactions in Bacteroides eggerthii (metagenomic species pangenome msp_0036)
Subsystem of Gut microbiome atlas model msp_0036, a genome-scale metabolic model of Bacteroides eggerthii (metagenomic species pangenome msp_0036). It holds 148 reactions.

Boundary reactions, boundary, both ways: Cl-; Cu2+; Mg; Ca2+; H2O; H2; Fe2+; fe3; L-Alanine; L-Arginine; L-Asparagine; L-Aspartate; L-Cysteine; L-Glutamate; L-Glutamine; L-Histidine; L-Isoleucine; L-Leucine; L-Lysine; L-Methionine; L-Phenylalanine; L-Threonine; L-Tryptophan; L-Tyrosine; L-Valine; Glycine; L-Proline; Mn2+; Co2+; Folate; H+; Zn2+; L-Serine.

Boundary reactions, boundary, enters the system: Sulfate; Phosphate; D-Glucose; Adenosine; AMP; Deoxyadenosine; Deoxycytidine; D-Ribose; Heme; HYXN; Inosine; LACT; L-Arabinose; Maltose; Niacin; Pyridoxal; Riboflavin; Sucrose; Thymidine; Thyminose; Uracil; Uridine; D-Arabinose; PAN; D-Fructose; D-Mannose; L-Rhamnose; beta D-Galactose; Starch; Melibiose.

Boundary reactions, boundary, closed by default: NH3; Nitrite; O2; Amylotriose; BIOT; Cytidine; Cytosine; D-Alanine; Deoxyguanosine; Deoxyinosine; Deoxyuridine; D-Serine; GLUM; Glycerol; GSH; Guanine; Homocysteine; L-Inositol; Ornithine; PPi; XAN; (R)-3-Hydroxybutanoate; 5'-Deoxyadenosine; Calomide; Carnosine; Cbl; Citrate; Cys-Gly; Dulcose; Glycolaldehyde; Maltohexaose; Methanol; N-Acetyl-D-glucosamine; PM; Putrescine; Sorbitol; Spermidine; Taurine; Thiamin; TRHL; Oxidized glutathione; Adenine; Nicotinamide; D-Glutamate; Nitrate; N-Acetyl-D-mannosamine; Siroheme; Selenate; Menaquinone 7; 2-Demethylmenaquinone 8; Menaquinone 8; Ubiquinone-8; ABEE; Neu5Ac; Nicotinamide ribonucleotide; 1,2-Diacyl-sn-glycerol dioctadecanoyl; Cholesterol; D-Mannitol; L-Fucose; Arabinan; Amylose; Melitose; H2O2; NO; Sulfite.

Boundary reactions, boundary, leaves the system: Biomass; Butyrate; D-Lactate; Ethanol; Formate; L-Lactate; Propionate; CO2; Acetate; Succinate; (S,S)-2,3-Butanediol; BDOH; H2S; Acetaldehyde; Choline; Acetoacetate; Formaldehyde; Fumarate; indol; Isovaleric acid.